Vitamin E metabolism in Homo sapiens
Subsystem of blankName (saracardoso/Metabolic_Models), a genome-scale metabolic model of Homo sapiens. It holds 45 reactions and 55 genes.

reaction | equation | compartment | EC | gene rule | PMID
MAR06426 | alpha-tocotrienol + H+ + NADPH + O2 => 13-hydroxy-alpha-tocotrienol + H2O + NADP+ | cytosol | 1.14.13.30 | CYP4F11 or CYP4F22 or CYP4F2 or CYP4F8 or CYP4F3 | 11997390, 10191290, 12368403, 11997390, 10191290, 12368403
MAR06428 | 13-hydroxy-alpha-tocotrienol + H+ + 2 NADPH + 2 O2 => 13-carboxy-alpha-tocotrienol + 3 H2O + 2 NADP+ | cytosol | 1.14.13.30 | CYP4F11 or CYP4F22 or CYP4F2 or CYP4F8 or CYP4F3 | 10191290, 11997390, 12368403, 11997390, 12368403, 10191290
MAR06427 | alpha-tocotrienol + H+ + NADPH + O2 => 13-hydroxy-alpha-tocotrienol + H2O + NADP+ | endoplasmic reticulum | 1.14.13.30 | CYP4F11 or CYP4F22 or CYP4F2 or CYP4F8 or CYP4F3 | 11997390, 10191290, 12368403, 11997390, 10191290, 12368403 Closed in the default model.
MAR06429 | 13-hydroxy-alpha-tocotrienol + H+ + 2 NADPH + 2 O2 => 13-carboxy-alpha-tocotrienol + 3 H2O + 2 NADP+ | endoplasmic reticulum | 1.14.13.30 | CYP4F11 or CYP4F22 or CYP4F2 or CYP4F8 or CYP4F3 | 10191290, 11997390, 12368403, 11997390, 12368403, 10191290 Closed in the default model.
MAR06432 | 13-carboxy-alpha-tocotrienol + ATP + CoA + 2 H2O + NAD+ => 11-carboxy-alpha-tocotrienol + AMP + 2 H+ + NADH + PPi + propanoyl-CoA | mitochondria | 1.1.1.35, 1.3.3.6, 2.3.1.154, 2.3.1.16, 3.1.2.2, 4.2.1.17, 5.1.99.4, 6.2.1.- | ACAA1 or HSD17B10 or HADHA or ACOX3 or ACOT7 or ACOT8 or ACOT2 or ECHS1 or SLC27A1 or HSD17B4 or BAAT or HADHB or HADH or SLC27A2 or SLC27A3 or AASDH or ACOX1 or ACSF2 or SLC27A4 or ACAA2 or ACSF3 or ACOT4 or ACOT1 or AMACR | -
MAR06433 | 11-carboxy-alpha-tocotrienol + ATP + CoA + 2 H2O + NAD+ + O2 => 9-carboxy-alpha-tocotrienol + acetyl-CoA + AMP + 2 H+ + H2O2 + NADH + PPi | mitochondria | 1.1.1.35, 1.3.1.34, 1.3.3.6, 2.3.1.16, 3.1.2.2, 3.1.2.27, 4.2.1.17, 5.1.99.4, 5.3.3.8, 6.2.1.- | ACAA1 or HSD17B10 or HADHA or ACOX3 or ACOT7 or ACOT8 or DECR1 or ACOT2 or ECHS1 or SLC27A1 or HSD17B4 or BAAT or HADHB or HADH or SLC27A2 or SLC27A3 or AASDH or ACOX1 or ACSF2 or SLC27A4 or ACAA2 or ECI1 or ACSF3 or ACOT4 or ACOT1 or ECI2 or AMACR or DECR2 | -
MAR06434 | 9-carboxy-alpha-tocotrienol + ATP + CoA + 2 H2O + NAD+ => 7-carboxy-alpha-tocotrienol + AMP + 2 H+ + NADH + PPi + propanoyl-CoA | mitochondria | - | - | -
MAR06435 | 7-carboxy-alpha-tocotrienol + ATP + CoA + 2 H2O + O2 => 5-carboxy-alpha-chromanol + acetyl-CoA + AMP + H+ + H2O2 + PPi | mitochondria | 1.1.1.35, 1.3.1.34, 1.3.3.6, 2.3.1.16, 3.1.2.2, 3.1.2.27, 4.2.1.17, 5.1.99.4, 5.3.3.8, 6.2.1.- | ACAA1 or HSD17B10 or HADHA or ACOX3 or ACOT7 or ACOT8 or DECR1 or ACOT2 or ECHS1 or SLC27A1 or HSD17B4 or BAAT or HADHB or HADH or SLC27A2 or SLC27A3 or AASDH or ACOX1 or ACSF2 or SLC27A4 or ACAA2 or ECI1 or ACSF3 or ACOT4 or ACOT1 or ECI2 or AMACR or DECR2 | -
MAR06436 | 5-carboxy-alpha-chromanol + ATP + CoA + 2 H2O + NAD+ + O2 => 3-carboxy-alpha-chromanol + AMP + 2 H+ + H2O2 + NADH + PPi + propanoyl-CoA | mitochondria | 1.1.1.35, 1.3.3.6, 2.3.1.154, 2.3.1.16, 3.1.2.2, 4.2.1.17, 5.1.99.4, 6.2.1.- | ACAA1 or HSD17B10 or HADHA or ACOX3 or ACOT7 or ACOT8 or ACOT2 or ECHS1 or SLC27A1 or HSD17B4 or BAAT or HADHB or HADH or SLC27A2 or SLC27A3 or AASDH or ACOX1 or ACSF2 or SLC27A4 or ACAA2 or ACSF3 or ACOT4 or ACOT1 or AMACR | -
MAR06441 | gamma-tocotrienol + H+ + NADPH + O2 => 13-hydroxy-gamma-tocotrienol + H2O + NADP+ | cytosol | 1.14.13.30 | CYP4F11 or CYP4F22 or CYP4F2 or CYP4F8 or CYP4F3 | 11997390, 10191290, 12368403, 11997390, 10191290, 12368403 Closed in the default model.
MAR06443 | 13-hydroxy-gamma-tocotrienol + H+ + 2 NADPH + 2 O2 => 13-carboxy-gamma-tocotrienol + 3 H2O + 2 NADP+ | cytosol | 1.14.13.30 | CYP4F11 or CYP4F22 or CYP4F2 or CYP4F8 or CYP4F3 | 11997390, 10191290, 12368403, 11997390, 10191290, 12368403 Closed in the default model.
MAR06442 | gamma-tocotrienol + H+ + NADPH + O2 => 13-hydroxy-gamma-tocotrienol + H2O + NADP+ | endoplasmic reticulum | 1.14.13.30 | CYP4F11 or CYP4F22 or CYP4F2 or CYP4F8 or CYP4F3 | 11997390, 10191290, 12368403, 11997390, 10191290, 12368403 Closed in the default model.
MAR06444 | 13-hydroxy-gamma-tocotrienol + H+ + 2 NADPH + 2 O2 => 13-carboxy-gamma-tocotrienol + 3 H2O + 2 NADP+ | endoplasmic reticulum | 1.14.13.30 | CYP4F11 or CYP4F22 or CYP4F2 or CYP4F8 or CYP4F3 | 11997390, 10191290, 12368403, 11997390, 10191290, 12368403 Closed in the default model.
MAR06447 | 13-carboxy-gamma-tocotrienol + ATP + CoA + 2 H2O + NAD+ => 11-carboxy-gamma-tocotrienol + AMP + 2 H+ + NADH + PPi + propanoyl-CoA | mitochondria | - | - | - Closed in the default model.
MAR06448 | 11-carboxy-gamma-tocotrienol + ATP + CoA + 2 H2O + NAD+ + O2 => 9-carboxy-gamma-tocotrienol + acetyl-CoA + AMP + 2 H+ + H2O2 + NADH + PPi | mitochondria | 1.1.1.35, 1.3.1.34, 1.3.3.6, 2.3.1.16, 3.1.2.2, 3.1.2.27, 4.2.1.17, 5.1.99.4, 5.3.3.8, 6.2.1.- | ACAA1 or HSD17B10 or HADHA or ACOX3 or ACOT7 or ACOT8 or DECR1 or ACOT2 or ECHS1 or SLC27A1 or HSD17B4 or BAAT or HADHB or HADH or SLC27A2 or SLC27A3 or AASDH or ACOX1 or ACSF2 or SLC27A4 or ACAA2 or ECI1 or ACSF3 or ACOT4 or ACOT1 or ECI2 or AMACR or DECR2 | - Closed in the default model.
MAR06450 | 9-carboxy-gamma-tocotrienol + ATP + CoA + 2 H2O + NAD+ => 7-carboxy-gamma-tocotrienol + AMP + 2 H+ + NADH + PPi + propanoyl-CoA | mitochondria | 1.1.1.35, 1.3.3.6, 2.3.1.154, 2.3.1.16, 3.1.2.2, 4.2.1.17, 5.1.99.4, 6.2.1.- | ACAA1 or HSD17B10 or HADHA or ACOX3 or ACOT7 or ACOT8 or ACOT2 or ECHS1 or SLC27A1 or HSD17B4 or BAAT or HADHB or HADH or SLC27A2 or SLC27A3 or AASDH or ACOX1 or ACSF2 or SLC27A4 or ACAA2 or ACSF3 or ACOT4 or ACOT1 or AMACR | - Closed in the default model.
MAR06451 | 7-carboxy-gamma-tocotrienol + ATP + CoA + 2 H2O + O2 => 5-carboxy-gamma-chromanol + acetyl-CoA + AMP + H+ + H2O2 + PPi | mitochondria | 1.1.1.35, 1.3.1.34, 1.3.3.6, 2.3.1.16, 3.1.2.2, 3.1.2.27, 4.2.1.17, 5.1.99.4, 5.3.3.8, 6.2.1.- | ACAA1 or HSD17B10 or HADHA or ACOX3 or ACOT7 or ACOT8 or DECR1 or ACOT2 or ECHS1 or SLC27A1 or HSD17B4 or BAAT or HADHB or HADH or SLC27A2 or SLC27A3 or AASDH or ACOX1 or ACSF2 or SLC27A4 or ACAA2 or ECI1 or ACSF3 or ACOT4 or ACOT1 or ECI2 or AMACR or DECR2 | - Closed in the default model.
MAR06453 | 5-carboxy-gamma-chromanol + ATP + CoA + 2 H2O + NAD+ + O2 => AMP + gamma-carboxyethyl-hydroxychroman + 2 H+ + H2O2 + NADH + PPi + propanoyl-CoA | mitochondria | 1.1.1.35, 1.3.3.6, 2.3.1.154, 2.3.1.16, 3.1.2.2, 4.2.1.17, 5.1.99.4, 6.2.1.- | ACAA1 or HSD17B10 or HADHA or ACOX3 or ACOT7 or ACOT8 or ACOT2 or ECHS1 or SLC27A1 or HSD17B4 or BAAT or HADHB or HADH or SLC27A2 or SLC27A3 or AASDH or ACOX1 or ACSF2 or SLC27A4 or ACAA2 or ACSF3 or ACOT4 or ACOT1 or AMACR | -
MAR06459 | 5-nitro-gamma-tocopherol <=> gamma-tocopheroxyl-radical + nitrite | cytosol | - | - | 11890747, 9789014
MAR06456 | gamma-tocopheroxyl-radical + H+ <=> gamma-tocopherol | cytosol | - | - | 9789014
MAR06460 | 5-nitro-gamma-tocopherol + H2O <=> gamma-tocopherol + H+ + peroxynitrite | cytosol | - | - | 11890747
MAR06464 | gamma-tocopherol + H+ + NADPH + O2 => 13-hydroxy-gamma-tocopherol + H2O + NADP+ | cytosol | 1.14.13.30 | CYP4F11 or CYP4F22 or CYP4F2 or CYP4F8 or CYP4F3 | 11997390
MAR06466 | 13-hydroxy-gamma-tocopherol + H+ + 2 NADPH + 2 O2 => 13-carboxy-gamma-tocopherol + 3 H2O + 2 NADP+ | cytosol | 1.14.13.30 | CYP4F11 or CYP4F22 or CYP4F2 or CYP4F8 or CYP4F3 | 11997390
RE3636C | gamma-tocopheroxyl-radical + H2O => 8alpha-hydroxy-gamma-tocopherone + H+ | cytosol | 1.3.3.6 | - | 10385606, 11722951, 9789014 Closed in the default model.
MAR06457 | 8alpha-hydroxy-gamma-tocopherone => gamma-tocopheroxyl-radical + hydroxide | cytosol | - | - | 10385606, 9789014, 11722951 Closed in the default model.
MAR06465 | gamma-tocopherol + H+ + NADPH + O2 => 13-hydroxy-gamma-tocopherol + H2O + NADP+ | endoplasmic reticulum | 1.14.13.30 | CYP4F11 or CYP4F22 or CYP4F2 or CYP4F8 or CYP4F3 | 11997390 Closed in the default model.
MAR06467 | 13-hydroxy-gamma-tocopherol + H+ + 2 NADPH + 2 O2 => 13-carboxy-gamma-tocopherol + 3 H2O + 2 NADP+ | endoplasmic reticulum | 1.14.13.30 | CYP4F11 or CYP4F22 or CYP4F2 or CYP4F8 or CYP4F3 | 11997390 Closed in the default model.
MAR06470 | 13-carboxy-gamma-tocopherol + ATP + CoA + 2 H2O + NAD+ + O2 => 11-carboxy-gamma-chromanol + AMP + 2 H+ + H2O2 + NADH + PPi + propanoyl-CoA | mitochondria | - | - | -
MAR06471 | 11-carboxy-gamma-chromanol + ATP + CoA + 2 H2O + NAD+ + O2 => 9-carboxy-gamma-chromanol + acetyl-CoA + AMP + 2 H+ + H2O2 + NADH + PPi | mitochondria | 1.1.1.35, 1.3.3.6, 2.3.1.154, 2.3.1.16, 3.1.2.2, 4.2.1.17, 5.1.99.4, 6.2.1.- | ACAA1 or HSD17B10 or HADHA or ACOX3 or ACOT7 or ACOT8 or ACOT2 or ECHS1 or SLC27A1 or HSD17B4 or BAAT or HADHB or HADH or SLC27A2 or SLC27A3 or AASDH or ACOX1 or ACSF2 or SLC27A4 or ACAA2 or ACSF3 or ACOT4 or ACOT1 or AMACR | -
MAR06472 | 9-carboxy-gamma-chromanol + ATP + CoA + 2 H2O + NAD+ + O2 => 7-carboxy-gamma-chromanol + AMP + 2 H+ + H2O2 + NADH + PPi + propanoyl-CoA | mitochondria | 1.1.1.35, 1.3.3.6, 2.3.1.154, 2.3.1.16, 3.1.2.2, 4.2.1.17, 5.1.99.4, 6.2.1.- | ACAA1 or HSD17B10 or HADHA or ACOX3 or ACOT7 or ACOT8 or ACOT2 or ECHS1 or SLC27A1 or HSD17B4 or BAAT or HADHB or HADH or SLC27A2 or SLC27A3 or AASDH or ACOX1 or ACSF2 or SLC27A4 or ACAA2 or ACSF3 or ACOT4 or ACOT1 or AMACR | -
MAR06473 | 7-carboxy-gamma-chromanol + ATP + CoA + 2 H2O + NAD+ + O2 => 5-carboxy-gamma-chromanol + acetyl-CoA + AMP + 2 H+ + H2O2 + NADH + PPi | mitochondria | 1.1.1.35, 1.3.3.6, 2.3.1.154, 2.3.1.16, 3.1.2.2, 4.2.1.17, 5.1.99.4, 6.2.1.- | ACAA1 or HSD17B10 or HADHA or ACOX3 or ACOT7 or ACOT8 or ACOT2 or ECHS1 or SLC27A1 or HSD17B4 or BAAT or HADHB or HADH or SLC27A2 or SLC27A3 or AASDH or ACOX1 or ACSF2 or SLC27A4 or ACAA2 or ACSF3 or ACOT4 or ACOT1 or AMACR | -
MAR06476 | alpha-tocopherol + H+ + NADPH + O2 => 13-hydroxy-alpha-tocopherol + H2O + NADP+ | cytosol | 1.14.13.30 | CYP4F11 or CYP4F22 or CYP4F2 or CYP4F8 or CYP4F3 | 11997390
MAR06478 | 13-hydroxy-alpha-tocopherol + H+ + 2 NADPH + 2 O2 => 13-carboxy-alpha-tocopherol + 3 H2O + 2 NADP+ | cytosol | 1.14.13.30 | CYP4F11 or CYP4F22 or CYP4F2 or CYP4F8 or CYP4F3 | 11997390
MAR06500 | alpha-tocopheryl hydroquinone [cytosol] + ubiquinone [mitochondria] => alpha-tocopheryl quinone [cytosol] + ubiquinol [mitochondria] | several | - | - | 9223282, 9223282 Closed in the default model.
MAR06477 | alpha-tocopherol + H+ + NADPH + O2 => 13-hydroxy-alpha-tocopherol + H2O + NADP+ | endoplasmic reticulum | 1.14.13.30 | CYP4F11 or CYP4F22 or CYP4F2 or CYP4F8 or CYP4F3 | 11997390 Closed in the default model.
MAR06479 | 13-hydroxy-alpha-tocopherol + H+ + 2 NADPH + 2 O2 => 13-carboxy-alpha-tocopherol + 3 H2O + 2 NADP+ | endoplasmic reticulum | 1.14.13.30 | CYP4F11 or CYP4F22 or CYP4F2 or CYP4F8 or CYP4F3 | 11997390 Closed in the default model.
MAR06482 | 13-carboxy-alpha-tocopherol + ATP + CoA + 2 H2O + NAD+ + O2 => 11-carboxy-alpha-chromanol + AMP + 2 H+ + H2O2 + NADH + PPi + propanoyl-CoA | mitochondria | - | - | -
MAR06484 | 11-carboxy-alpha-chromanol + ATP + CoA + 2 H2O + NAD+ + O2 => 9-carboxy-alpha-chromanol + acetyl-CoA + AMP + 2 H+ + H2O2 + NADH + PPi | mitochondria | 1.1.1.35, 1.3.3.6, 2.3.1.154, 2.3.1.16, 3.1.2.2, 4.2.1.17, 5.1.99.4, 6.2.1.- | ACAA1 or HSD17B10 or HADHA or ACOX3 or ACOT7 or ACOT8 or ACOT2 or ECHS1 or SLC27A1 or HSD17B4 or BAAT or HADHB or HADH or SLC27A2 or SLC27A3 or AASDH or ACOX1 or ACSF2 or SLC27A4 or ACAA2 or ACSF3 or ACOT4 or ACOT1 or AMACR | -
MAR06486 | 9-carboxy-alpha-chromanol + ATP + CoA + 2 H2O + NAD+ + O2 => 7-carboxy-alpha-chromanol + AMP + 2 H+ + H2O2 + NADH + PPi + propanoyl-CoA | mitochondria | 1.1.1.35, 1.3.3.6, 2.3.1.154, 2.3.1.16, 3.1.2.2, 4.2.1.17, 5.1.99.4, 6.2.1.- | ACAA1 or HSD17B10 or HADHA or ACOX3 or ACOT7 or ACOT8 or ACOT2 or ECHS1 or SLC27A1 or HSD17B4 or BAAT or HADHB or HADH or SLC27A2 or SLC27A3 or AASDH or ACOX1 or ACSF2 or SLC27A4 or ACAA2 or ACSF3 or ACOT4 or ACOT1 or AMACR | -
MAR06488 | 7-carboxy-alpha-chromanol + ATP + CoA + 2 H2O + NAD+ + O2 => 5-carboxy-alpha-chromanol + acetyl-CoA + AMP + 2 H+ + H2O2 + NADH + PPi | mitochondria | - | - | -
RE2327C | alpha-tocopheryl hydroquinone + ubiquinone => alpha-tocopheryl quinone + ubiquinol | cytosol | 1.14.99.10 | - | 9223282 Closed in the default model.
MAR06490 | gamma-carboxyethyl-hydroxychroman + UDP-glucuronate => gamma-CEHC-glucuronide + UDP | cytosol | 2.4.1.17 | UGT2B10 or UGT2A3 or UGT2B28 or UGT3A1 or UGT2B4 or UGT1A6 or UGT3A2 or UGT2B7 or UGT2A1 or UGT2B15 or UGT2B17 or UGT2B11 or UGT1A5 or UGT1A9 or UGT1A1 or UGT1A8 or UGT1A10 or UGT1A3 or UGT1A7 or UGT1A4 | 10191290 Closed in the default model.
MAR06492 | gamma-CEHC-glucuronide + H2O <=> gamma-carboxyethyl-hydroxychroman + glucuronate + H+ | cytosol | 3.2.1.31 | KL or GUSB | 10191290, 10191290
MAR06495 | 3-carboxy-alpha-chromanol + UDP-glucuronate => alpha-CEHC-glucuronide + UDP | cytosol | 2.4.1.17 | UGT2B10 or UGT2A3 or UGT2B28 or UGT3A1 or UGT2B4 or UGT1A6 or UGT3A2 or UGT2B7 or UGT2A1 or UGT2B15 or UGT2B17 or UGT2B11 or UGT1A5 or UGT1A9 or UGT1A1 or UGT1A8 or UGT1A10 or UGT1A3 or UGT1A7 or UGT1A4 | 10191290 Closed in the default model.
MAR06496 | alpha-CEHC-glucuronide + H2O => 3-carboxy-alpha-chromanol + glucuronate + H+ | cytosol | 3.2.1.31 | KL or GUSB | 10191290, 11818531, 11087858, 10690708 Closed in the default model.